Glutamate Metabolism in an organism or community that the file does not name
Subsystem of 152 (SBRG/bigg_models), a genome-scale metabolic model of an organism or community that the file does not name. It holds 5 reactions and 9 genes.

reaction | equation | compartment | EC | gene rule | PMID
Glutaminase | H2O + L-Glutamine => Ammonium + L-Glutamate | periplasm | 1.4.1.13, 1.4.7.1, 3.5.1.2 | EKO11_0771 | -
Glutamine synthetase | ATP + L-Glutamate + Ammonium => Phosphate + H+ + L-Glutamine + ADP | cytosol | 6.3.1.2 | EKO11_4492 or EKO11_2553 | -
Glutaminase | L-Glutamine + H2O => Ammonium + L-Glutamate | cytosol | 1.4.1.13, 1.4.7.1, 3.5.1.2 | EKO11_1961 or EKO11_3362 or EKO11_2292 | -
Glutamate dehydrogenase (NADP) | L-Glutamate + Nicotinamide adenine dinucleotide phosphate + H2O <=> Nicotinamide adenine dinucleotide phosphate - reduced + 2-Oxoglutarate + H+ + Ammonium | cytosol | 1.4.1.13, 1.4.1.3, 1.4.1.4 | EKO11_2014 | -
Glutamate synthase (NADPH) | Nicotinamide adenine dinucleotide phosphate - reduced + 2-Oxoglutarate + H+ + L-Glutamine => 2 L-Glutamate + Nicotinamide adenine dinucleotide phosphate | cytosol | 1.4.1.13 | EKO11_0506 and EKO11_0505 | -

Genes: EKO11_4492, EKO11_2553, EKO11_2014, EKO11_1961, EKO11_3362, EKO11_2292, EKO11_0771, EKO11_0506, EKO11_0505